A KEGG organism pathway
Organism: Burkholderia sp. MS455 (Prokaryotes > Bacteria > Betaproteobacteria > Burkholderia)
Projected from a reference pathway through KEGG orthologs, so not all of it need apply to this organism.
Only part of this genome's gene assignments is listed here.

[Interactions and regulation (reference wiring, genes placed by orthology)]
* cheD activates FPJ27_11300 [mcp]/FPJ27_00415 [tsr].
* FPJ27_11300 [mcp]/FPJ27_00415 [tsr] activates cheA.
* D-Ribose activates FPJ27_00780 [rbsB]/FPJ27_27575 [rbsB]/FPJ27_27920 [rbsB].
* Serine activates FPJ27_00415 [tsr].
* FPJ27_00415 [tsr] activates cheA.

[Genes]
* fliM (FPJ27_19960): flagellar motor switch protein FliM [K02416]
* fliN (FPJ27_19955): (GenBank) flagellar motor switch protein FliN [K02417]
* FPJ27_11300: HAMP domain-containing protein [K03406]
* cheA (FPJ27_20660): chemotaxis protein CheA [K03407; EC 2.7.13.3]
* cheD (FPJ27_20680): chemotaxis protein CheD [K03411; EC 3.5.1.44]
* cheZ (FPJ27_20695): chemotaxis protein CheZ [K03414]
* FPJ27_00415: HAMP domain-containing protein [K05874]
* FPJ27_00780: substrate-binding domain-containing protein [K10439]
* FPJ27_27575: substrate-binding domain-containing protein [K10439]
* FPJ27_27920: sugar ABC transporter substrate-binding protein [K10439]

Name of this pathway: Bacterial chemotaxis - Burkholderia sp. MS455
KEGG pathway buv02030
Class: Cellular Processes > Cell motility

Chemotaxis is the process by which cells sense chemical gradients in their environment and then move towards more favorable conditions. In chemotaxis, events at the receptors control autophosphorylation of the CheA histidine kinase, and the phosphohistidine is the substrate for the response regulator CheY, which catalyzes the transfer of the phosphoryl group to a conserved aspartate. The resulting CheY-P can interact with the switch mechanism in the motor. This interaction causes a change in behavior, such as in direction or speed of rotation of flagella.
